AGORA2 Acinetobacter baumannii Ab44444: Peptide metabolism
Organism: Acinetobacter baumannii Ab44444
18 reactions and 6 genes.

reaction | equation | compartment | EC | gene rule | PMID
ALAASP1c: Hydrolysis of L-alanyl-L-aspartate | L-alanyl-L-aspartate + H2O <-> L-alanine + L-aspartate | cytosol | 3.4.11.23 | (W9M_RS11975 or W9M_RS13960) or W9M_RS20590 or (W9M_RS13170 or W9M_RS09285) or W9M_RS12245 | -
ALAGLN1c: Hydrolysis of L-alanyl-L-glutamine | L-alanyl-L-glutamine + H2O <-> L-alanine + L-glutamine | cytosol | 3.4.11.23 | (W9M_RS11975 or W9M_RS13960) or W9M_RS20590 or (W9M_RS13170 or W9M_RS09285) or W9M_RS12245 | -
ALAGLU1c: Hydrolysis of L-alanyl-L-glutamate | L-alanyl-L-glutamate + H2O <-> L-alanine + L-glutamate | cytosol | 3.4.11.23 | (W9M_RS13960 or W9M_RS11975) or W9M_RS20590 or (W9M_RS13170 or W9M_RS09285) or W9M_RS12245 | -
ALAGLY1c: Hydrolysis of L-alanylglycine | L-alanylglycine + H2O <-> L-alanine + Glycine | cytosol | 3.4.11.23 | (W9M_RS11975 or W9M_RS13960) or W9M_RS20590 or (W9M_RS09285 or W9M_RS13170) or W9M_RS12245 | -
ALAHIS1c: Hydrolysis of L-alanyl-L-histidine | L-alanyl-L-histidine + H2O <-> L-alanine + L-histidine | cytosol | 3.4.11.23 | (W9M_RS11975 or W9M_RS13960) or W9M_RS20590 or (W9M_RS13170 or W9M_RS09285) or W9M_RS12245 | -
ALALEU1c: Hydrolysis of L-alanyl-L-leucine | L-alanyl-L-leucine + H2O <-> L-alanine + L-leucine | cytosol | 3.4.11.23 | (W9M_RS11975 or W9M_RS13960) or W9M_RS20590 or (W9M_RS09285 or W9M_RS13170) or W9M_RS12245 | -
ALATHR1c: Hydrolysis of L-alanyl-L-threonine | L-alanyl-L-threonine + H2O <-> L-alanine + L-threonine | cytosol | 3.4.11.23 | (W9M_RS13960 or W9M_RS11975) or W9M_RS20590 or (W9M_RS13170 or W9M_RS09285) or W9M_RS12245 | -
METALA1c: Hydrolysis of L-methionyl-L-alanine | H2O + L-methionyl-L-alanine <-> L-alanine + L-methionine | cytosol | 3.4.11.23 | (W9M_RS13960 or W9M_RS11975) or W9M_RS20590 or (W9M_RS09285 or W9M_RS13170) or W9M_RS12245 | -
GLYMET1c: Hydrolysis of Glycyl-L-methionine | Glycyl-L-methionine + H2O <-> Glycine + L-methionine | cytosol | 3.4.11.23 | (W9M_RS11975 or W9M_RS13960) or W9M_RS20590 or (W9M_RS09285 or W9M_RS13170) or W9M_RS12245 | -
GLYASN1c: Hydrolysis of Glycyl-L-asparagine | Glycyl-L-asparagine + H2O <-> L-asparagine + Glycine | cytosol | 3.4.11.23 | (W9M_RS11975 or W9M_RS13960) or W9M_RS20590 or (W9M_RS09285 or W9M_RS13170) or W9M_RS12245 | -
GLYASP1c: Hydrolysis of Glycyl-L-aspartate | Glycyl-L-aspartate + H2O <-> L-aspartate + Glycine | cytosol | 3.4.11.23 | (W9M_RS13960 or W9M_RS11975) or W9M_RS20590 or (W9M_RS09285 or W9M_RS13170) or W9M_RS12245 | -
GLYGLN1c: Hydrolysis of Glycyl-L-glutamine | Glycyl-L-glutamine + H2O <-> L-glutamine + Glycine | cytosol | 3.4.11.23 | (W9M_RS11975 or W9M_RS13960) or W9M_RS20590 or (W9M_RS13170 or W9M_RS09285) or W9M_RS12245 | -
GLYGLU1c: Hydrolysis of Glycyl-L-glutamate | Glycyl-L-glutamate + H2O <-> L-glutamate + Glycine | cytosol | 3.4.11.23 | (W9M_RS11975 or W9M_RS13960) or W9M_RS20590 or (W9M_RS09285 or W9M_RS13170) or W9M_RS12245 | -
GLYLEUHYDROc: Hydrolysis of Glycylleucine | Glycylleucine + H2O <-> Glycine + L-leucine | cytosol | 3.4.11.2 | (W9M_RS11975 or W9M_RS13960) or W9M_RS20590 or (W9M_RS09285 or W9M_RS13170) or W9M_RS12245 | -
GLYPHEHYc: Hydrolysis of Glycylphenylalanine | Glycylphenylalanine + H2O <-> Glycine + L-phenylalanine | cytosol | 3.4.11.2 | (W9M_RS11975 or W9M_RS13960) or W9M_RS20590 or (W9M_RS13170 or W9M_RS09285) or W9M_RS12245 | -
GLYPROPRO1c: Hydrolysis of Prolylglycine | Glycylproline + H2O <-> Glycine + L-proline | cytosol | 3.4.13.18 | (W9M_RS11975 or W9M_RS13960) or W9M_RS20590 or (W9M_RS13170 or W9M_RS09285) or W9M_RS12245 | -
GLYTYR1c: Hydrolysis of Glycyl-L-tyrosine | Glycyl-L-tyrosine + H2O <-> Glycine + L-tyrosine | cytosol | 3.4.11.23 | (W9M_RS13960 or W9M_RS11975) or W9M_RS20590 or (W9M_RS09285 or W9M_RS13170) or W9M_RS12245 | -
AMPTASEGC: Gly-Cys aminopeptidase | Gly-Cys + H2O -> L-cysteine + Glycine | cytosol | - | (W9M_RS11975 or W9M_RS13960) or W9M_RS20590 or (W9M_RS09285 or W9M_RS13170) or W9M_RS12245 | -